Path2Models BMID000000141370: Polycyclic aromatic hydrocarbon degradation
Organism: Roseiflexus castenholzii (strain DSM 13941 / HLO8)
4 reactions and 3 genes.
The model assigns no subsystems; reactions are grouped by the KEGG pathway of their KEGG reaction, so a group may be only a fragment of its pathway. Arrows are two-way because the pipeline did not curate directions.

1. R05657, EC 2.1.1.-
   1-phenanthrol + CH3-R <-> L-argininium(1+) + 1-methoxyphenanthrene  (intracellular)
   Genes: Rcas_0552 or Rcas_3339

2. R09180, EC 2.1.1.-
   CH3-R + 1-Hydroxy-6-methoxypyrene <-> 1,6-Dimethoxypyrene + L-argininium(1+)  (intracellular)
   Genes: Rcas_0552 or Rcas_3339

3. R07687, EC 1.14.-.-
   2 H(+) + dioxygen + acene + 2 e(-) <-> Anthracene-9,10-dihydrodiol  (intracellular)
   Genes: Rcas_4362

4. R09177, EC 2.1.1.-
   H(+) + S-adenosyl-L-homocysteine + 1-Methoxypyrene <-> S-adenosyl-L-methionine + 1-Hydroxypyrene  (intracellular)
   Genes: Rcas_0552 or Rcas_3339